One subsystem of SRR9220383.asm1 (Gibbons-Lab/2021_microbiome_course_data), a genome-scale metabolic model of an organism or community that the file does not name: 98 reactions and 71 genes.
The model file names no subsystems; reactions are grouped by the subsystem or pathway that their identifiers have in BiGG, VMH, KEGG or MetaCyc, so a group may be only a fragment of its pathway.

1. S-Propane-1,2-diol facilitated transport
   (S)-Propane-1,2-diol [extracellular space] <-> (S)-Propane-1,2-diol [cytosol]
   Genes: k141_18_122

2. Lacaldehyde reductase (S-propane-1,2-diol forming), EC 1.1.1.77
   H+ + L-Lactaldehyde + Nicotinamide adenine dinucleotide - reduced <-> (S)-Propane-1,2-diol + Nicotinamide adenine dinucleotide  (cytosol)
   Genes: k141_12_153 or k141_12_486 or k141_12_494 or k141_15_247

3. 2-dehydro-3-deoxy-D-arabinonate Aldolase
   2-dehydro-3-deoxy-D-arabinonate <-> Glycolaldehyde + Pyruvate  (cytosol)
   Genes: k141_4_6

4. N-acetylmuramate 6-phosphate hydrolase, EC 4.2.1.126
   N-acetylmuramate 6-phosphate + H2O -> N-Acetyl-D-glucosamine 6-phosphate + D-Lactate  (cytosol)

5. N-acetylglucosamine-6-phosphate deacetylase, EC 3.5.1.25
   N-Acetyl-D-glucosamine 6-phosphate + H2O -> Acetate + D-Glucosamine 6-phosphate  (cytosol)
   Genes: k141_11_33

6. Glucosamine-6-phosphate deaminase, EC 3.5.99.6
   D-Glucosamine 6-phosphate + H2O -> D-Fructose 6-phosphate + Ammonium  (cytosol)
   Genes: k141_11_34

7. D-fructose 6-phosphate phosphatase
   D-Fructose 6-phosphate + H2O -> D-Fructose + Phosphate  (cytosol)
   Genes: k141_10_106 or k141_10_24

8. Hexokinase (D-fructose:ATP), EC 2.7.1.1, 2.7.1.4
   ATP + D-Fructose -> ADP + D-Fructose 6-phosphate + H+  (cytosol)
   Genes: k141_10_70 or k141_11_36 or k141_22_10

9. Mannose-6-phosphate isomerase, EC 5.3.1.8
   D-Mannose 6-phosphate <-> D-Fructose 6-phosphate  (cytosol)
   Genes: k141_12_210 or k141_12_252

10. Sorbitol-6-phosphate dehydrogenase, EC 1.1.1.140
   Nicotinamide adenine dinucleotide + D-Sorbitol 6-phosphate <-> D-Fructose 6-phosphate + H+ + Nicotinamide adenine dinucleotide - reduced  (cytosol)

11. Xylose isomerase, EC 5.3.1.5
   D-Glucose <-> D-Fructose  (cytosol)
   Genes: k141_15_268

12. N-acetylmannosamine 6-phosphate epimerase, EC 5.1.3.9
   N-Acetyl-D-mannosamine 6-phosphate <-> N-Acetyl-D-glucosamine 6-phosphate  (cytosol)

13. Adenosine hydrolase, EC 3.2.2.1, 3.2.2.7, 3.2.2.8
   Adenosine + H2O -> Adenine + D-Ribose  (cytosol)
   Genes: k141_12_485 or k141_6_1

14. Ribokinase, EC 2.7.1.15
   ATP + D-Ribose -> ADP + H+ + Alpha-D-Ribose 5-phosphate  (cytosol)
   Genes: k141_22_10

15. Phosphopentomutase, EC 5.4.2.2, 5.4.2.7
   Alpha-D-Ribose 1-phosphate <-> Alpha-D-Ribose 5-phosphate  (cytosol)
   Genes: k141_15_202 or k141_4_3

16. Ribose 5-phosphate phosphatase
   H2O + Alpha-D-Ribose 5-phosphate -> Phosphate + D-Ribose  (cytosol)
   Genes: k141_10_106 or k141_10_24

17. Alcohol dehydrogenase (methanol), EC 1.1.1.244
   Methanol + Nicotinamide adenine dinucleotide <-> Formaldehyde + H+ + Nicotinamide adenine dinucleotide - reduced  (cytosol)
   Genes: k141_12_153 or k141_12_494 or k141_15_247

18. Alcohol dehydrogenase (glycerol), EC 1.1.1.21, 1.1.1.72
   D-Glyceraldehyde + H+ + Nicotinamide adenine dinucleotide - reduced <-> Glycerol + Nicotinamide adenine dinucleotide  (cytosol)
   Genes: k141_12_153 or k141_12_486 or k141_15_158 or k141_15_247

19. Alcohol dehydrogenase (butanol), EC 1.1.1.-
   Butanol + Nicotinamide adenine dinucleotide <-> Butanal + H+ + Nicotinamide adenine dinucleotide - reduced  (cytosol)
   Genes: k141_15_158 or k141_15_247

20. Aldehyde dehydrogenase (butanal, NAD)
   Butanal + H2O + Nicotinamide adenine dinucleotide -> Butyrate (n-C4:0) + 2 H+ + Nicotinamide adenine dinucleotide - reduced  (cytosol)

21. Aldehyde dehydrogenase (phenylacetaldehyde, NAD), EC 1.2.1.39, 1.2.1.5
   H2O + Nicotinamide adenine dinucleotide + Phenylacetaldehyde <-> 2 H+ + Nicotinamide adenine dinucleotide - reduced + Phenylacetic acid  (cytosol)

22. N-acetyl-D-mannosamine kinase, EC 2.7.1.60
   N-Acetyl-D-mannosamine + ATP -> N-Acetyl-D-mannosamine 6-phosphate + ADP + H+  (cytosol)
   Genes: k141_15_279

23. L-arabinose isomerase, EC 5.3.1.4, 5.3.1.5
   L-Arabinose <-> L-Ribulose  (cytosol)
   Genes: k141_18_2

24. L-ribulokinase (L-ribulose), EC 2.7.1.16
   ATP + L-Ribulose -> ADP + H+ + L-Ribulose 5-phosphate  (cytosol)
   Genes: k141_18_4

25. L-ribulose-phosphate 4-epimerase, EC 5.1.3.4
   L-Ribulose 5-phosphate <-> D-Xylulose 5-phosphate  (cytosol)
   Genes: k141_12_84 or k141_18_3

26. L-ascorbate 6-phosphate lactonase, EC 3.1.1.-
   L-ascorbate-6-phosphate + H2O -> 3-keto-L-gulonate-6-phosphate + H+  (cytosol)

27. 3-keto-L-gulonate 6-phosphate decarboxylase, EC 4.1.1.85
   3-keto-L-gulonate-6-phosphate + H+ -> CO2 + L-Xylulose 5-phosphate  (cytosol)

28. L-xylulose 5-phosphate 3-epimerase, EC 5.-.-.-, 5.1.3.22
   L-Xylulose 5-phosphate -> L-Ribulose 5-phosphate  (cytosol)
   Genes: k141_3_2

29. 3,5-cyclic-nucleotide phosphodiesterase
   Cyclic diguanosine monophosphate + H2O -> 5-Phosphoguanylyl(3->5)guanosine + H+  (cytosol)
   Genes: k141_12_432 or k141_15_246 or k141_4_106

30. Cytidine hydrolase, EC 3.2.2.3, 3.2.2.8
   Cytidine + H2O -> Cytosine + D-Ribose  (cytosol)
   Genes: k141_12_485 or k141_6_1

31. Diacetylchitobiose-6-phosphate hydrolase
   Diacetylchitobiose-6-phosphate + H2O -> N-Acetyl-D-glucosamine 6-phosphate + N-Acetyl-D-glucosamine  (cytosol)

32. 2,5-diketo-D-gluconate reductase
   2,5-diketo-D-gluconate + H+ + Nicotinamide adenine dinucleotide phosphate - reduced -> 2-Dehydro-L-gulonate + Nicotinamide adenine dinucleotide phosphate  (cytosol)
   Genes: k141_15_64 or k141_4_108

33. 2-Dehydro-L-gulonate reductase to gluconate (NADH)
   2-Dehydro-L-gulonate + H+ + Nicotinamide adenine dinucleotide - reduced -> D-Gluconate + Nicotinamide adenine dinucleotide  (cytosol)

34. Gluconokinase, EC 2.7.1.12
   ATP + D-Gluconate -> 6-Phospho-D-gluconate + ADP + H+  (cytosol)
   Genes: k141_15_36 or k141_18_4

35. Phosphogluconate phosphatase
   6-Phospho-D-gluconate + H2O -> D-Gluconate + Phosphate  (cytosol)
   Genes: k141_11_57

36. Deoxyribokinase, EC 2.7.1.15
   ATP + Deoxyribose -> 2-Deoxy-D-ribose 5-phosphate + ADP + H+  (cytosol)
   Genes: k141_22_10

37. Deoxyribose-phosphate aldolase, EC 4.1.2.4
   2-Deoxy-D-ribose 5-phosphate -> Acetaldehyde + Glyceraldehyde 3-phosphate  (cytosol)

38. D-fructose 1-phosphate phosphatase
   D-Fructose 1-phosphate + H2O -> D-Fructose + Phosphate  (cytosol)
   Genes: k141_10_106 or k141_10_24

39. L-fuculose 1-phosphate aldolase, EC 4.1.2.17
   L-Fuculose 1-phosphate <-> Dihydroxyacetone phosphate + L-Lactaldehyde  (cytosol)
   Genes: k141_18_3

40. Alkaline phosphatase, EC 3.1.3.1, 3.1.3.2
   Dihydroxyacetone phosphate + H2O -> Dihydroxyacetone + Phosphate  (cytosol)
   Genes: k141_11_64

41. Dihydroxyacetone phosphotransferase, EC 2.7.1.121
   Dihydroxyacetone + Phosphoenolpyruvate -> Dihydroxyacetone phosphate + Pyruvate  (cytosol)
   Genes: k141_15_8

42. Glycerol-3-phosphate dehydrogenase (NADP), EC 1.1.1.94
   Glycerol 3-phosphate + Nicotinamide adenine dinucleotide phosphate <-> Dihydroxyacetone phosphate + H+ + Nicotinamide adenine dinucleotide phosphate - reduced  (cytosol)
   Genes: k141_15_26

43. Lacaldehyde reductase (S-propane-1,2-diol forming)
   H+ + L-Lactaldehyde + Nicotinamide adenine dinucleotide phosphate - reduced -> (S)-Propane-1,2-diol + Nicotinamide adenine dinucleotide phosphate  (cytosol)
   Genes: k141_12_153

44. Beta-fructofuranosidase, EC 3.2.1.26
   H2O + Sucrose 6-phosphate -> D-Fructose + D-Glucose 6-phosphate  (cytosol)
   Genes: k141_14_141

45. Phosphoglucomutase, EC 5.4.2.2, 5.4.2.5, 5.4.2.8
   D-Glucose 1-phosphate <-> D-Glucose 6-phosphate  (cytosol)
   Genes: k141_11_57 or k141_15_202 or k141_4_3

46. Glycerol 2-phosphate phosphatase (periplasmic), EC 3.1.3.19
   Glycerol 2-phosphate + H2O -> Glycerol + Phosphate  (periplasm)
   Genes: k141_11_64

47. A-galactosidase (melibiose), EC 3.2.1.22
   H2O + Melibiose -> D-Galactose + D-Glucose  (cytosol)
   Genes: k141_4_65 or k141_9_5

48. Galactokinase, EC 2.7.1.6
   ATP + D-Galactose <-> ADP + Alpha-D-Galactose 1-phosphate + H+  (cytosol)
   Genes: k141_4_34

49. UDPglucose--hexose-1-phosphate uridylyltransferase, EC 2.7.7.12
   Alpha-D-Galactose 1-phosphate + UDPglucose <-> D-Glucose 1-phosphate + UDPgalactose  (cytosol)
   Genes: k141_4_35

50. Maltodextrin phosphorylase (maltopentaose), EC 2.4.1.1
   Maltopentaose + Phosphate <-> D-Glucose 1-phosphate + Maltotetraose  (cytosol)
   Genes: k141_21_148

51. Maltodextrin phosphorylase (maltohexaose), EC 2.4.1.1
   Maltohexaose + Phosphate <-> D-Glucose 1-phosphate + Maltopentaose  (cytosol)
   Genes: k141_21_148

52. Maltodextrin phosphorylase (maltoheptaose), EC 2.4.1.1
   Maltoheptaose + Phosphate <-> D-Glucose 1-phosphate + Maltohexaose  (cytosol)
   Genes: k141_21_148

53. Amylomaltase (maltohexaose), EC 2.4.1.25
   Maltose + Maltohexaose -> D-Glucose + Maltoheptaose  (cytosol)
   Genes: k141_11_72 or k141_15_149

54. Maltodextrin glucosidase (maltoheptaose), EC 3.2.1.20
   H2O + Maltoheptaose -> D-Glucose + Maltohexaose  (cytosol)
   Genes: k141_11_42 or k141_11_71 or k141_4_65

55. Maltodextrin glucosidase (maltohexaose), EC 3.2.1.20
   H2O + Maltohexaose -> D-Glucose + Maltopentaose  (cytosol)
   Genes: k141_11_42 or k141_11_71 or k141_4_65

56. Amylomaltase (maltopentaose), EC 2.4.1.25
   Maltose + Maltopentaose -> D-Glucose + Maltohexaose  (cytosol)
   Genes: k141_11_72 or k141_15_149

57. Maltodextrin glucosidase (maltopentaose), EC 3.2.1.20, 3.2.1.74
   H2O + Maltopentaose -> D-Glucose + Maltotetraose  (cytosol)
   Genes: k141_11_42 or k141_11_71 or k141_4_65

58. Amylomaltase (maltotetraose), EC 2.4.1.25
   Maltose + Maltotetraose -> D-Glucose + Maltopentaose  (cytosol)
   Genes: k141_11_72 or k141_15_149

59. Maltodextrin glucosidase (maltotetraose)
   H2O + Maltotetraose -> D-Glucose + Maltotriose  (cytosol)
   Genes: k141_11_42 or k141_11_71 or k141_4_65

60. Amylomaltase (maltotriose), EC 2.4.1.25
   Maltose + Maltotriose -> D-Glucose + Maltotetraose  (cytosol)
   Genes: k141_11_72 or k141_15_149

61. Maltodextrin glucosidase (maltotriose), EC 3.2.1.20
   H2O + Maltotriose -> D-Glucose + Maltose  (cytosol)
   Genes: k141_11_42 or k141_11_71 or k141_4_65

62. Maltose trehalose isomerase, EC 5.4.99.16
   Trehalose <-> Maltose  (cytosol)
   Genes: k141_11_42 or k141_11_79

63. UDPglucose 4-epimerase, EC 5.1.3.2
   UDPglucose <-> UDPgalactose  (cytosol)
   Genes: k141_15_236 or k141_22_3

64. Galactitol-1-phosphate dehydrogenase, EC 1.1.1.251
   Galactitol 1-phosphate + Nicotinamide adenine dinucleotide <-> H+ + Nicotinamide adenine dinucleotide - reduced + D-Tagatose 6-phosphate  (cytosol)
   Genes: k141_12_153

65. Glucuronate isomerase (D-glucuronate), EC 5.3.1.12
   D-Glucuronate <-> D-Fructuronate  (cytosol)

66. Mannonate oxidoreductase, EC 1.1.1.57
   D-Mannonate + Nicotinamide adenine dinucleotide <-> D-Fructuronate + H+ + Nicotinamide adenine dinucleotide - reduced  (cytosol)

67. Hydroxypyruvate isomerase, EC 5.3.1.22
   Hydroxypyruvate <-> 2-Hydroxy-3-oxopropanoate  (cytosol)

68. Hydroxypyruvate reductase (NADH), EC 1.1.1.26, 1.1.1.29, 1.1.1.81
   H+ + Hydroxypyruvate + Nicotinamide adenine dinucleotide - reduced -> (R)-Glycerate + Nicotinamide adenine dinucleotide  (cytosol)
   Genes: k141_14_90 or k141_14_95 or k141_15_146

69. Hydroxypyruvate reductase (NADPH), EC 1.1.1.79, 1.1.1.81
   H+ + Hydroxypyruvate + Nicotinamide adenine dinucleotide phosphate - reduced -> (R)-Glycerate + Nicotinamide adenine dinucleotide phosphate  (cytosol)
   Genes: k141_14_90 or k141_15_146

70. Acetyl-CoA:hexanoate-CoA transferase, EC 2.8.3.8
   Acetyl-CoA + Hexanoate (n-C6:0) -> Acetate + Hexanoyl-CoA (n-C6:0CoA)  (cytosol)

71. L-idonate 5-dehydrogenase, EC 1.1.1.264, 1.1.1.366
   5-Dehydro-D-gluconate + H+ + Nicotinamide adenine dinucleotide - reduced <-> L-Idonate + Nicotinamide adenine dinucleotide  (cytosol)

72. B-galactosidase, EC 3.2.1.108, 3.2.1.23
   H2O + Lactose -> D-Galactose + D-Glucose  (cytosol)
   Genes: k141_11_49 or k141_12_536 or k141_14_182 or k141_14_196 or k141_20_3

73. B-galactosidase, EC 3.2.1.108, 3.2.1.23
   H2O + Lactose -> D-Galactose + D-Glucose  (periplasm)
   Genes: k141_14_186

74. Malate decarboxylating oxidoreductase (decarboxylating), EC 1.1.1.83
   D-Malate + Nicotinamide adenine dinucleotide -> CO2 + Nicotinamide adenine dinucleotide - reduced + Pyruvate  (cytosol)
   Genes: k141_4_43

75. 3-Methylbutanoyl-CoA:(acceptor) 2,3-oxidoreductase, EC 1.3.8.4, 1.3.8.7, 1.3.99.10
   Flavin adenine dinucleotide oxidized + Isovaleryl-CoA <-> 3-Methylbut-2-enoyl-CoA + Flavin adenine dinucleotide reduced  (cytosol)

76. 2-methylcitrate dehydratase, EC 4.2.1.79
   2-Methylcitrate -> Cis-2-Methylaconitate + H2O  (cytosol)

77. 2-methylisocitrate dehydratase, EC 4.2.1.99
   Cis-2-Methylaconitate + H2O <-> Methylisocitrate  (cytosol)
   Genes: k141_14_31

78. Methylmalonyl-CoA decarboxylase, EC 4.1.1.41, 4.1.1.9
   H+ + (S)-Methylmalonyl-CoA -> CO2 + Propanoyl-CoA  (cytosol)
   Genes: k141_15_95

79. Phosphate acetyltransferase, EC 2.3.1.222, 2.3.1.8
   Phosphate + Propanoyl-CoA -> Coenzyme A + Propanoyl phosphate  (cytosol)
   Genes: k141_12_282

80. Propionate kinase, EC 2.7.2.15
   ADP + Propanoyl phosphate <-> ATP + Propionate (n-C3:0)  (cytosol)
   Genes: k141_12_281

81. D-mannonate hydrolyase, EC 4.2.1.8
   D-Mannonate -> 2-Dehydro-3-deoxy-D-gluconate + H2O  (cytosol)

82. 2-dehydro-3-deoxygluconokinase, EC 2.7.1.178, 2.7.1.45
   2-Dehydro-3-deoxy-D-gluconate + ATP -> 2-Dehydro-3-deoxy-D-gluconate 6-phosphate + ADP + H+  (cytosol)
   Genes: k141_14_74

83. 2-Oxobutanoate formate lyase, EC 2.3.1.54
   2-Oxobutanoate + Coenzyme A -> Formate + Propanoyl-CoA  (cytosol)
   Genes: k141_10_102 or (k141_10_101 and k141_10_102)

84. Formyl-CoA Transferase, EC 2.8.3.16
   Formyl-CoA(4-) + Oxalate <-> Formate + Oxalyl-CoA  (cytosol)
   Genes: k141_18_88

85. Oxalyl-CoA decarboxylase, EC 4.1.1.8
   H+ + Oxalyl-CoA -> CO2 + Formyl-CoA(4-)  (cytosol)
   Genes: k141_18_90

86. Phosphoglycolate phosphatase, EC 3.1.3.18
   2-Phosphoglycolate + H2O -> Glycolate + Phosphate  (cytosol)
   Genes: k141_11_57

87. Phosphomannomutase, EC 5.4.2.8
   D-Mannose 1-phosphate <-> D-Mannose 6-phosphate  (cytosol)
   Genes: k141_12_252 or k141_15_202 or k141_4_3

88. Mannose 6-phosphate phosphatase
   H2O + D-Mannose 6-phosphate -> D-Mannose + Phosphate  (cytosol)
   Genes: k141_10_106

89. Hexokinase (D-mannose:ATP), EC 2.7.1.1, 2.7.1.7
   ATP + D-Mannose -> ADP + H+ + D-Mannose 6-phosphate  (cytosol)
   Genes: k141_11_36

90. Propane-1,2-diol:NADP+ 1-oxidoreductase, EC 1.1.1
   H+ + D-Lactaldehyde + Nicotinamide adenine dinucleotide phosphate - reduced -> (R)-Propane-1,2-diol + Nicotinamide adenine dinucleotide phosphate  (cytosol)
   Genes: k141_12_153 or k141_4_108

91. Ribose 5-phosphate phosphatase
   H2O + Alpha-D-Ribose 5-phosphate -> Phosphate + D-Ribose  (periplasm)
   Genes: k141_11_64

92. Ribulose-5-Phosphate Phosphatase
   H2O + D-Ribulose 5-phosphate -> Phosphate + D-Ribulose  (cytosol)
   Genes: k141_10_24

93. Sucrose hydrolyzing enzyme, EC 2.4.1.10, 2.4.1.4, 2.4.1.9, 3.2.1.10, 3.2.1.20, 3.2.1.26, 3.2.1.48
   H2O + Sucrose -> D-Fructose + D-Glucose  (cytosol)
   Genes: k141_11_42 or k141_14_141 or k141_9_10

94. Taurine dioxygenase, EC 1.14.11.17
   2-Oxoglutarate + O2 + Taurine -> Aminoacetaldehyde + CO2 + H+ + Sulfite + Succinate  (cytosol)

95. Trehalose-6-phosphate hydrolase, EC 3.2.1.122, 3.2.1.93
   H2O + Alpha,alpha'-Trehalose 6-phosphate -> D-Glucose 6-phosphate + D-Glucose  (cytosol)
   Genes: k141_11_42

96. Uridine hydrolase, EC 3.2.2.3
   H2O + Uridine -> D-Ribose + Uracil  (cytosol)
   Genes: k141_12_485 or k141_6_1

97. Xylose isomerase, EC 5.3.1.5
   D-Xylose <-> D-Xylulose  (cytosol)
   Genes: k141_15_268

98. Xylulokinase, EC 2.7.1.17
   ATP + D-Xylulose -> ADP + H+ + D-Xylulose 5-phosphate  (cytosol)
   Genes: k141_15_278 or k141_18_4

Subsystem: Alternate Carbon Metabolism